AGORA2 Escherichia coli STEC B2F1: Glutamate metabolism
Organism: Escherichia coli STEC B2F1
11 reactions and 16 genes.

- D-Glutamate <=> L-glutamate in the cytosol. glutamate racemase (EC 5.1.1.3), encoded by 754084.3.4224.peg.
- 4-Aminobutanoate + 2-Oxoglutarate <=> L-glutamate + Succinic semialdehyde in the cytosol. 4-aminobutyrate transaminase (EC 2.6.1.19), encoded by BC34_RS16075 or BC34_RS09930.
- 2-Oxoglutarate + L-alanine <=> L-glutamate + Pyruvate in the cytosol. L-Alanine Transaminase (EC 2.6.1.2), encoded by 754084.3.2392.peg.
- ATP + L-glutamate + Ammonium => ADP + L-glutamine + H+ + phosphate in the cytosol. Glutamine Synthetase (EC 6.3.1.2), encoded by 754084.3.4074_18.peg.
- L-glutamine + H2O => L-glutamate + Ammonium in the cytosol. glutaminase (EC 1.4.1.13, 1.4.7.1, 3.5.1.2, 3.5.1.38, 4.3.3.6, 6.3.4.2, 6.3.5.2, 6.3.5.4, 6.3.5.5), encoded by 754084.3.1556.peg or 754084.3.336.peg.
- L-glutamate + H+ => 4-Aminobutanoate + CO2 in the cytosol. Glutamate Decarboxylase (EC 4.1.1.15), encoded by BC34_RS05440 or BC34_RS15530.
- L-glutamate + H2O + NADP+ <=> 2-Oxoglutarate + H+ + NADPH + Ammonium in the cytosol. glutamate dehydrogenase (NADP) (EC 1.4.1.4), encoded by 754084.3.1824_8.peg.
- 2 L-glutamate + NADP+ <=> 2-Oxoglutarate + L-glutamine + H+ + NADPH in the cytosol. L-Glutamate:NADP+ oxidoreductase (transaminating) (EC 1.4.1.13), encoded by (BC34_RS06795 or BC34_RS10020) and BC34_RS06800.
- 2-Oxoglutarate + L-glutamine + H+ + NADH => 2 L-glutamate + NAD+ in the cytosol. glutamate synthase (NADH2) (EC 1.4.1.13), encoded by 754084.3.3419_1.peg or 754084.3.3420_2.peg.
- 1-Pyrroline-5-carboxylate + 2 H2O + NAD+ => L-glutamate + H+ + NADH in the cytosol. 1-pyrroline-5-carboxylate dehydrogenase (EC 1.5.1.12), encoded by BC34_RS18295.
- L-Glutamate 5-semialdehyde + H2O + NAD+ => L-glutamate + 2 H+ + NADH in the cytosol. 1-pyrroline-5-carboxylate dehydrogenase (EC 1.5.1.12), encoded by BC34_RS18295.

Genes: BC34_RS16075, BC34_RS09930, 754084.3.2392.peg, 754084.3.4074_18.peg, BC34_RS05440, BC34_RS15530, 754084.3.1824_8.peg, 754084.3.1556.peg, 754084.3.336.peg, BC34_RS06795, BC34_RS10020, BC34_RS06800, 754084.3.4224.peg, 754084.3.3419_1.peg, 754084.3.3420_2.peg, BC34_RS18295